One subsystem of Path2Models BMID000000142814, a genome-scale metabolic model of Escherichia coli APEC O78: 2 reactions and 4 genes.
The model assigns no subsystems; reactions are grouped by the KEGG pathway of their KEGG reaction, so a group may be only a fragment of its pathway. Arrows are two-way because the pipeline did not curate directions.

reaction | equation | compartment | EC | gene rule | PMID
1-hydroxymethylnaphthalene:NAD+ oxidoreductase | H(+) + NADH(2-) + 1-naphthaldehyde <-> (1-naphthyl)methanol + NAD(+) | intracellular | 1.1.1.1 | APECO78_05300 or APECO78_10065 or APECO78_11115 or APECO78_21765 | -
(2-naphthyl)methanol:NAD+ oxidoreductase | H(+) + NADH(2-) + 2-naphthaldehyde <-> (2-naphthyl)methanol + NAD(+) | intracellular | 1.1.1.1, 1.1.1.90 | APECO78_05300 or APECO78_10065 or APECO78_11115 or APECO78_21765 | -

Subsystem: Naphthalene degradation